One subsystem of testcomputeFluxSplitsData (opencobra/cobratoolbox), a genome-scale metabolic model of Homo sapiens: 7 reactions and 39 genes.

1. Arachidonate 5-Lipoxygenase, EC 1.13.11.34
   Oxygen + 15S-Hydroperoxyeicosatetraenoate -> Hydrogen Peroxide + 5(S),6(S)-Epoxy-15(S)-Hydroxy-7E,9E,11Z,13E-Eicosatetraenoic Acid Anion  (cytosol)
   Evidence: PMID 11323741, 9870464

2. Microsomal Epoxide Hydrolase, EC 3.3.2.9
   Water + 5(S),6(S)-Epoxy-15(S)-Hydroxy-7E,9E,11Z,13E-Eicosatetraenoic Acid Anion <-> Lipoxin A4  (cytosol)
   Genes: EPHX2
   Evidence: PMID 11323741, 9870464

3. Arachidonate 12-Lipoxygenase, EC 1.13.11.31
   15S-Hydroperoxyeicosatetraenoate <-> 14,15-Dihete  (cytosol)
   Genes: ALOX12
   Evidence: PMID 10224163

4. Arachidonate 5-Lipoxygenase, EC 1.13.11.34
   Oxygen + Proton + Nicotinamide Adenine Dinucleotide Phosphate - Reduced + Leukotriene A4 -> Water + Nicotinamide Adenine Dinucleotide Phosphate + 5(S),6(S)-Epoxy-15(S)-Hydroxy-7E,9E,11Z,13E-Eicosatetraenoic Acid Anion  (cytosol)
   Genes: ALOX12
   Evidence: PMID 10224163, 11323741, 9870464

5. Unspecific Monooxygenase, EC 1.14.14.1
   Oxygen + Arachidonate + Flavin Adenine Dinucleotide Reduced -> Water + Flavin Adenine Dinucleotide Oxidized + 5,6-Epoxy-8,11,14-eicosatrienoic Acid  (cytosol)
   Evidence: PMID 8651708

6. Unspecific Monooxygenase, EC 1.14.14.1
   Oxygen + Proton + Nicotinamide Adenine Dinucleotide Phosphate - Reduced + Arachidonate -> Water + Nicotinamide Adenine Dinucleotide Phosphate + 5,6-Epoxy-8,11,14-eicosatrienoic Acid  (cytosol)
   Genes: CYP3A43 or CYP2D6 or CYP3A5 or CYP2C18 or CYP2E1 or CYP2J2 or CYP19A1 or CYP1B1 or CYP2C9 or CYP2C8 or CYP1A1 or CYP1A2 or CYP4B1 or CYP2U1 or CYP3A4 or CYP3A7 or CYP2C19 or CYP2S1 or CYP4F11 or CYP4Z1 or CYP4F12 or CYP4X1 or CYP4F8 or CYP2B6 or CYP2F1 or CYP2A13 or CYP2A7 or CYP2A6
   Evidence: PMID 9837935, 2377602, 10224163

7. Glutathione Peroxidase, EC 1.11.1.9
   5(S)-Hydroperoxyeicosatetraenoic Acid + 2 Reduced Glutathione -> Water + Glutathione Disulfide (Oxidized Glutathione) + 5-Hydroxyeicosatetraenoate  (cytosol)
   Genes: GPX7 or PRDX6 or GPX8 or GPX4 or GPX2 or GPX6 or GPX3 or GPX5 or GPX1

Subsystem: Arachidonic acid metabolism